Cardiolipin Biosynthesis CL(13:0/13:0/a-17:0/i-24:0) (SMP0303311)

Organism: Mus musculus
Category: Metabolite Pathway / Metabolic

Summary
Cardiolipin (CL) is an important component of the inner mitochondrial membrane where it constitutes about 20% of the total lipid composition. It is essential for the optimal function of numerous enzymes that are involved in mitochondrial energy metabolism (Wikipedia). Cardiolipin biosynthesis occurs mainly in the mitochondria, but there also exists an alternative synthesis route for CDP-diacylglycerol that takes place in the endoplasmic reticulum. This second route may supplement this pathway. All membrane-localized enzymes are coloured dark green in the image. First, dihydroxyacetone phosphate (or glycerone phosphate) from glycolysis is used by the cytosolic enzyme glycerol-3-phosphate dehydrogenase [NAD(+)] to synthesize sn-glycerol 3-phosphate. Second, the mitochondrial outer membrane enzyme glycerol-3-phosphate acyltransferase esterifies an acyl-group to the sn-1 position of sn-glycerol 3-phosphate to form 1-acyl-sn-glycerol 3-phosphate (lysophosphatidic acid or LPA). Third, the enzyme 1-acyl-sn-glycerol-3-phosphate acyltransferase converts LPA into phosphatidic acid (PA or 1,2-diacyl-sn-glycerol 3-phosphate) by esterifying an acyl-group to the sn-2 position of the glycerol backbone. PA is then transferred to the inner mitochondrial membrane to continue cardiolipin synthesis. Fourth, magnesium-dependent phosphatidate cytidylyltransferase catalyzes the conversion of PA into CDP-diacylglycerol. Fifth, CDP-diacylglycerol--glycerol-3-phosphate 3-phosphatidyltransferase synthesizes phosphatidylglycerophosphate (PGP). Sixth, phosphatidylglycerophosphatase and protein-tyrosine phosphatase dephosphorylates PGP to form phosphatidylglycerol (PG). Last, cardiolipin synthase catalyzes the synthesis of cardiolipin by transferring a phosphatidyl group from a second CDP-diacylglycerol to PG. It requires a divalent metal cation cofactor.

Proteins
Glycerol-3-phosphate dehydrogenase [NAD(+)], cytoplasmic (Gpd1, P13707); Glycerol-3-phosphate dehydrogenase [NAD(+)], cytoplasmic (Gpd1, Q5DTS5); 1-Acyl-sn-glycerol-3-phosphate acyltransferase epsilon (Agpat5, Q9D1E8); 1-acyl-sn-glycerol-3-phosphate acyltransferase epsilon (Agpat5, Q8CGN6); Phosphatidate cytidylyltransferase 2 (Cds2, Q99L43); Phosphatidate cytidylyltransferase 2 (Cds2, Q6NSU1); CDP-diacylglycerol--glycerol-3-phosphate 3-phosphatidyltransferase, mitochondrial (Pgs1, Q8BHF7); CDP-diacylglycerol--glycerol-3-phosphate 3-phosphatidyltransferase, mitochondrial (Pgs1, Q8R4R7); Phosphatidylglycerophosphatase and protein-tyrosine phosphatase 1 (Ptpmt1, Q66GT5); Phosphatidylglycerophosphatase and protein-tyrosine phosphatase 1 (Ptpmt1, Q9D622); Glycerol-3-phosphate acyltransferase; Cardiolipin synthase

Genes in the diagram
Gpam, Crls1

Metabolites
CDP-DG(a-17:0/i-24:0); Coenzyme A; Cytidine monophosphate; Cytidine triphosphate; Dihydroxyacetone phosphate; Glycerol 3-phosphate; Hydrogen Ion; NAD; NADH; PG(16:0/16:0); Phosphate; Pyrophosphate; Tridecanoyl-CoA; Water

Reactions among these elements
1. Dihydroxyacetone phosphate + NADH => Glycerol 3-phosphate + NAD; enzyme: Glycerol-3-phosphate dehydrogenase [NAD(+)], cytoplasmic (Gpd1)

References
PMID 3027100, PMID 3755721, PMID 3015943, PMID 1721057, PMID 16682971, PMID 16141072